Burkholderia_SEED_model (YongNie-PKU/GSMM-models): Synthesis and degradation of ketone bodies
Organism: an organism or community that the file does not name
4 reactions and 12 genes.
The model file names no subsystems; reactions are grouped by the subsystem or pathway that their identifiers have in BiGG, VMH, KEGG or MetaCyc, so a group may be only a fragment of its pathway.

1. 3 Hydroxybutanoate NAD plus oxidoreductase, EC 1.1.1.30
   NAD + (R)-3-Hydroxybutanoate <-> NADH + H+ + Acetoacetate  (cytosol_0)
   Genes: ABE35665.1 or (ABE31590.1 or ABE34985.1 or ABE29823.1)

2. succinyl CoA acetoacetate CoA transferase, EC 2.8.3.5
   Succinyl-CoA + Acetoacetate <-> Succinate + Acetoacetyl-CoA  (cytosol_0)
   Genes: (ABE31586.1 or ABE36471.1) or (ABE36470.1 or ABE31587.1)

3. acetyl CoA acetoacetyl CoA C acetyltransferase thioester hydrolysing carboxymethyl forming, EC 2.3.3.10, 4.1.3.5
   H2O + Acetyl-CoA + Acetoacetyl-CoA -> CoA + H+ + HMG-CoA  (cytosol_0)
   Genes: ABE34526.1

4. S 3 hydroxy 3 methylglutaryl CoA acetoacetate lyase acetyl CoA forming, EC 4.1.3.4
   HMG-CoA <-> Acetyl-CoA + Acetoacetate  (cytosol_0)
   Genes: ABE30206.1 or ABE28729.1 or ABE36191.1

Genes: ABE34526.1, ABE31586.1, ABE36471.1, ABE36470.1, ABE31587.1, ABE35665.1, ABE31590.1, ABE34985.1, ABE29823.1, ABE30206.1, ABE28729.1, ABE36191.1